Homologous recombination - Helicobacter pylori Rif1
KEGG pathway her03440
Organism: Helicobacter pylori Rif1 (Prokaryotes > Bacteria > Campylobacterota > Helicobacter)
Derived from the reference map by orthology, which does not show that the pathway is active here.
Class: Genetic Information Processing > Replication and repair

Genes
  C695_01765: single-stranded-DNA specific exonuclease [K07462; EC 3.1.-.-]
  C695_06445: single-stranded DNA-binding protein [K03111]
  recR (C695_04765): recombination protein RecR [K06187]
  recA (C695_00765): recombinase A [K03553]
  ruvA (C695_04535): Holliday junction DNA helicase RuvA [K03550]
  ruvB (C695_05480): Holliday junction DNA helicase RuvB [K03551; EC 5.6.2.4]
  ruvC (C695_04500): Holliday junction resolvase [K01159; EC 3.1.21.10]
  C695_07910: ATP-dependent DNA helicase RecG [K03655; EC 5.6.2.4]
  dnaE (C695_07580): DNA polymerase III subunit alpha [K02337; EC 2.7.7.7]
  C695_02570: DNA polymerase III subunit beta [K02338; EC 2.7.7.7]
  C695_03695: DNA polymerase III subunits gamma and tau [K02343; EC 2.7.7.7]
  C695_06455: DNA polymerase III subunit delta [K02340; EC 2.7.7.7]
  C695_06365: DNA polymerase III subunit delta' [K02341; EC 2.7.7.7]
  C695_07170: DNA polymerase III subunit epsilon [K02342; EC 2.7.7.7]
  C695_01965: primosome assembly protein PriA [K04066; EC 5.6.2.4]
